Glyoxylate and dicarboxylate metabolism - Streptococcus sp. VT 162
KEGG pathway stv00630
Organism: Streptococcus sp. VT 162 (Prokaryotes > Bacteria > Bacilli > Streptococcus)
Projected from a reference pathway through KEGG orthologs, so not all of it need apply to this organism.
Class: Metabolism > Carbohydrate metabolism

## Reactions
- Acetyl-CoA => Acetoacetyl-CoA. 2 Acetyl-CoA <=> CoA + Acetoacetyl-CoA (R00238, EC 2.3.1.9). Catalysed by acetyl-CoA C-acetyltransferase: V470_09655.
- 2-Phosphoglycolate => Glycolate. 2-Phosphoglycolate + H2O <=> Glycolate + Orthophosphate (R01334, EC 3.1.3.18). Catalysed by phosphoglycolate phosphatase: V470_09350.
- Glycine => L-Serine. 5,10-Methylenetetrahydrofolate + Glycine + H2O <=> Tetrahydrofolate + L-Serine (R00945, EC 2.1.2.1). Catalysed by glycine hydroxymethyltransferase: glyA (V470_04875).
- Glycine => Ammonia. Glycine + Tetrahydrofolate + NAD+ <=> 5,10-Methylenetetrahydrofolate + Ammonia + CO2 + NADH + H+ (R01221, EC 1.4.1.27). Catalysed by dihydrolipoyl dehydrogenase: V470_04575.
- L-Glutamate => L-Glutamine. ATP + L-Glutamate + Ammonia <=> ADP + Orthophosphate + L-Glutamine (R00253, EC 6.3.1.2). Catalysed by glutamine synthetase: V470_01650.
- D-Glycerate => 2-Phospho-D-glycerate. D-Glycerate + ATP <=> 2-Phospho-D-glycerate + ADP (R08572, EC 2.7.1.165). Catalysed by glycerate 2-kinase: V470_04465.
